Biosynthesis of secondary metabolites - Listeria monocytogenes CLIP 80459 (serotype 4b) (part 1 of 2)
KEGG pathway lmc01110
Organism: Listeria monocytogenes CLIP 80459 (serotype 4b) (Prokaryotes > Bacteria > Bacilli > Listeria)
Derived from the reference map by orthology, which does not show that the pathway is active here.
Class: Pathway map

[Valine/isoleucine biosynthesis, pyruvate => valine / 2-oxobutanoate => isoleucine (module M00019, complete in this genome)]
(1) Pyruvate <=> (S)-2-Acetolactate. (S)-2-Acetolactate + CO2 <=> 2 Pyruvate (R00226, EC 2.2.1.6). Catalysed by acetolactate synthase I/II/III large subunit: ilvB (Lm4b_01996), alsS (Lm4b_02018); acetolactate synthase I/III small subunit: ilvN (Lm4b_01997).
(2) (S)-2-Acetolactate <=> 3-Hydroxy-3-methyl-2-oxobutanoic acid (R05071, EC 1.1.1.86). Catalysed by ketol-acid reductoisomerase: ilvC (Lm4b_01998).
(3) 3-Hydroxy-3-methyl-2-oxobutanoic acid <=> (R)-2,3-Dihydroxy-3-methylbutanoate. (R)-2,3-Dihydroxy-3-methylbutanoate + NADP+ <=> 3-Hydroxy-3-methyl-2-oxobutanoic acid + NADPH + H+ (R04440, EC 1.1.1.86). Catalysed by ketol-acid reductoisomerase: ilvC.
- Alternative to steps 2-3: (S)-2-Acetolactate => (R)-2,3-Dihydroxy-3-methylbutanoate. (R)-2,3-Dihydroxy-3-methylbutanoate + NADP+ <=> (S)-2-Acetolactate + NADPH + H+ (R04439, EC 1.1.1.86). Catalysed by ketol-acid reductoisomerase: ilvC.
(4) (R)-2,3-Dihydroxy-3-methylbutanoate <=> 3-Methyl-2-oxobutanoic acid. (R)-2,3-Dihydroxy-3-methylbutanoate <=> 3-Methyl-2-oxobutanoic acid + H2O (R04441, EC 4.2.1.9). Catalysed by dihydroxy-acid dehydratase: ilvD (Lm4b_01995).
(5) 3-Methyl-2-oxobutanoic acid <=> L-Valine. L-Valine + 2-Oxoglutarate <=> 3-Methyl-2-oxobutanoic acid + L-Glutamate (R01214, EC 2.6.1.42). Catalysed by branched-chain amino acid aminotransferase: Lm4b_00998.
(6) New starting compound: 2-Oxobutanoate <=> (S)-2-Aceto-2-hydroxybutanoate. Pyruvate + 2-Oxobutanoate <=> (S)-2-Aceto-2-hydroxybutanoate + CO2 (R08648, EC 2.2.1.6). Catalysed by acetolactate synthase I/II/III large subunit: ilvB, alsS; acetolactate synthase I/III small subunit: ilvN.
(7) (S)-2-Aceto-2-hydroxybutanoate <=> (R)-3-Hydroxy-3-methyl-2-oxopentanoate (R05069, EC 1.1.1.86). Catalysed by ketol-acid reductoisomerase: ilvC.
(8) (R)-3-Hydroxy-3-methyl-2-oxopentanoate <=> (R)-2,3-Dihydroxy-3-methylpentanoate. (R)-2,3-Dihydroxy-3-methylpentanoate + NADP+ <=> (R)-3-Hydroxy-3-methyl-2-oxopentanoate + NADPH + H+ (R05068, EC 1.1.1.86). Catalysed by ketol-acid reductoisomerase: ilvC.
(9) (R)-2,3-Dihydroxy-3-methylpentanoate <=> (S)-3-Methyl-2-oxopentanoic acid. (R)-2,3-Dihydroxy-3-methylpentanoate <=> (S)-3-Methyl-2-oxopentanoic acid + H2O (R05070, EC 4.2.1.9). Catalysed by dihydroxy-acid dehydratase: ilvD.
(10) (S)-3-Methyl-2-oxopentanoic acid <=> L-Isoleucine. L-Isoleucine + 2-Oxoglutarate <=> (S)-3-Methyl-2-oxopentanoic acid + L-Glutamate (R02199, EC 2.6.1.42). Catalysed by branched-chain amino acid aminotransferase: Lm4b_00998.

[Histidine biosynthesis, PRPP => histidine (module M00026, complete in this genome)]
(1) 5-Phospho-alpha-D-ribose 1-diphosphate <=> 1-(5-Phospho-D-ribosyl)-ATP. 1-(5-Phospho-D-ribosyl)-ATP + Diphosphate <=> ATP + 5-Phospho-alpha-D-ribose 1-diphosphate (R01071, EC 2.4.2.17). Catalysed by ATP phosphoribosyltransferase: hisG (Lm4b_00594); ATP phosphoribosyltransferase regulatory subunit: hisZ (Lm4b_00595).
(2) 1-(5-Phospho-D-ribosyl)-ATP <=> Phosphoribosyl-AMP. 1-(5-Phospho-D-ribosyl)-ATP + H2O <=> Phosphoribosyl-AMP + Diphosphate (R04035, EC 3.6.1.31). Catalysed by phosphoribosyl-ATP pyrophosphohydrolase: Lm4b_00587.
(3) Phosphoribosyl-AMP <=> 5-(5-Phospho-D-ribosylaminoformimino)-1-(5-phosphoribosyl)-imidazole-4-carboxamide. Phosphoribosyl-AMP + H2O <=> 5-(5-Phospho-D-ribosylaminoformimino)-1-(5-phosphoribosyl)-imidazole-4-carboxamide (R04037, EC 3.5.4.19). Catalysed by phosphoribosyl-AMP cyclohydrolase: Lm4b_00588.
(4) 5-(5-Phospho-D-ribosylaminoformimino)-1-(5-phosphoribosyl)-imidazole-4-carboxamide <=> N-(5'-Phospho-D-1'-ribulosylformimino)-5-amino-1-(5''-phospho-D-ribosyl)-4-imidazolecarboxamide (R04640, EC 5.3.1.16). Catalysed by phosphoribosylformimino-5-aminoimidazole carboxamide ribotide isomerase: hisA (Lm4b_00590).
(5) N-(5'-Phospho-D-1'-ribulosylformimino)-5-amino-1-(5''-phospho-D-ribosyl)-4-imidazolecarboxamide <=> D-erythro-1-(Imidazol-4-yl)glycerol 3-phosphate. N-(5'-Phospho-D-1'-ribulosylformimino)-5-amino-1-(5''-phospho-D-ribosyl)-4-imidazolecarboxamide + L-Glutamine <=> D-erythro-1-(Imidazol-4-yl)glycerol 3-phosphate + 1-(5'-Phosphoribosyl)-5-amino-4-imidazolecarboxamide + L-Glutamate (R04558, EC 4.3.2.10). Catalysed by imidazole glycerol-phosphate synthase subunit HisF: hisF (Lm4b_00589); imidazole glycerol-phosphate synthase subunit HisH: hisH (Lm4b_00591).
(6) D-erythro-1-(Imidazol-4-yl)glycerol 3-phosphate <=> 3-(Imidazol-4-yl)-2-oxopropyl phosphate. D-erythro-1-(Imidazol-4-yl)glycerol 3-phosphate <=> 3-(Imidazol-4-yl)-2-oxopropyl phosphate + H2O (R03457, EC 4.2.1.19). Catalysed by imidazoleglycerol-phosphate dehydratase: hisB (Lm4b_00592).
(7) 3-(Imidazol-4-yl)-2-oxopropyl phosphate <=> L-Histidinol phosphate. L-Histidinol phosphate + 2-Oxoglutarate <=> 3-(Imidazol-4-yl)-2-oxopropyl phosphate + L-Glutamate (R03243, EC 2.6.1.9). Catalysed by histidinol-phosphate aminotransferase: hisC (Lm4b_01942).
(8) L-Histidinol phosphate <=> L-Histidinol. L-Histidinol phosphate + H2O <=> L-Histidinol + Orthophosphate (R03013, EC 3.1.3.15). Catalysed by histidinol-phosphatase (PHP family): hisJ (Lm4b_00596).
(9) L-Histidinol <=> L-Histidinal. L-Histidinol + NAD+ <=> L-Histidinal + NADH + H+ (R03012, EC 1.1.1.23). Catalysed by histidinol dehydrogenase: hisD (Lm4b_00593).
(10) L-Histidinal <=> L-Histidine. L-Histidinal + H2O + NAD+ <=> L-Histidine + NADH + H+ (R01163, EC 1.1.1.23). Catalysed by histidinol dehydrogenase: hisD.

[Menaquinone biosynthesis, chorismate (+ polyprenyl-PP) => menaquinol (module M00116, complete in this genome)]
(1) Chorismate <=> Isochorismate (R01717, EC 5.4.4.2). Catalysed by menaquinone-specific isochorismate synthase: menF (Lm4b_01689).
(2) Isochorismate <=> 2-Succinyl-5-enolpyruvyl-6-hydroxy-3-cyclohexene-1-carboxylate. Isochorismate + 2-Oxoglutarate <=> 2-Succinyl-5-enolpyruvyl-6-hydroxy-3-cyclohexene-1-carboxylate + CO2 (R08165, EC 2.2.1.9). Catalysed by 2-succinyl-5-enolpyruvyl-6-hydroxy-3-cyclohexene-1-carboxylate synthase: menD (Lm4b_01688).
(3) 2-Succinyl-5-enolpyruvyl-6-hydroxy-3-cyclohexene-1-carboxylate <=> (1R,6R)-6-Hydroxy-2-succinylcyclohexa-2,4-diene-1-carboxylate. 2-Succinyl-5-enolpyruvyl-6-hydroxy-3-cyclohexene-1-carboxylate <=> (1R,6R)-6-Hydroxy-2-succinylcyclohexa-2,4-diene-1-carboxylate + Pyruvate (R08166, EC 4.2.99.20). Catalysed by 2-succinyl-6-hydroxy-2,4-cyclohexadiene-1-carboxylate synthase: Lm4b_01687.
(4) (1R,6R)-6-Hydroxy-2-succinylcyclohexa-2,4-diene-1-carboxylate <=> 2-Succinylbenzoate. 2-Succinylbenzoate + H2O <=> (1R,6R)-6-Hydroxy-2-succinylcyclohexa-2,4-diene-1-carboxylate (R04031, EC 4.2.1.113). Catalysed by o-succinylbenzoate synthase: Lm4b_02489.
(5) 2-Succinylbenzoate <=> 2-Succinylbenzoyl-CoA. ATP + 2-Succinylbenzoate + CoA <=> AMP + Diphosphate + 2-Succinylbenzoyl-CoA (R04030, EC 6.2.1.26). Catalysed by o-succinylbenzoate---CoA ligase: menE (Lm4b_01685).
(6) 2-Succinylbenzoyl-CoA <=> 1,4-Dihydroxy-2-naphthoyl-CoA. 2-Succinylbenzoyl-CoA <=> 1,4-Dihydroxy-2-naphthoyl-CoA + H2O (R07263, EC 4.1.3.36). Catalysed by naphthoate synthase: menB (Lm4b_01686).
(7) 1,4-Dihydroxy-2-naphthoyl-CoA <=> 1,4-Dihydroxy-2-naphthoate. 1,4-Dihydroxy-2-naphthoyl-CoA + H2O <=> 1,4-Dihydroxy-2-naphthoate + CoA (R07262, EC 3.1.2.28). Catalysed by 1,4-dihydroxy-2-naphthoyl-CoA hydrolase: Lm4b_02357.
(8) 1,4-Dihydroxy-2-naphthoate + all-trans-Polyprenyl diphosphate <=> Demethylmenaquinol. all-trans-Polyprenyl diphosphate + 1,4-Dihydroxy-2-naphthoate <=> Demethylmenaquinol + Diphosphate + CO2 (R10757, EC 2.5.1.74). Catalysed by 1,4-dihydroxy-2-naphthoate polyprenyltransferase: Lm4b_01690.
(9) Demethylmenaquinol <=> Menaquinol. Demethylmenaquinol + S-Adenosyl-L-methionine <=> Menaquinol + S-Adenosyl-L-homocysteine (R09736, EC 2.1.1.163). Catalysed by demethylmenaquinone methyltransferase / 2-methoxy-6-polyprenyl-1,4-benzoquinol methylase: menH (Lm4b_01948).

[C5 isoprenoid biosynthesis, non-mevalonate pathway (module M00096, complete in this genome)]
(1) D-Glyceraldehyde 3-phosphate + Pyruvate <=> 1-Deoxy-D-xylulose 5-phosphate. Pyruvate + D-Glyceraldehyde 3-phosphate <=> 1-Deoxy-D-xylulose 5-phosphate + CO2 (R05636, EC 2.2.1.7). Catalysed by 1-deoxy-D-xylulose-5-phosphate synthase: tktB (Lm4b_01374).
(2) 1-Deoxy-D-xylulose 5-phosphate <=> 2-C-Methyl-D-erythritol 4-phosphate. 2-C-Methyl-D-erythritol 4-phosphate + NADP+ <=> 1-Deoxy-D-xylulose 5-phosphate + NADPH + H+ (R05688, EC 1.1.1.267). Catalysed by 1-deoxy-D-xylulose-5-phosphate reductoisomerase: Lm4b_01325.
(3) 2-C-Methyl-D-erythritol 4-phosphate <=> 4-(Cytidine 5'-diphospho)-2-C-methyl-D-erythritol. 2-C-Methyl-D-erythritol 4-phosphate + CTP <=> 4-(Cytidine 5'-diphospho)-2-C-methyl-D-erythritol + Diphosphate (R05633, EC 2.7.7.60). Catalysed by 2-C-methyl-D-erythritol 4-phosphate cytidylyltransferase: Lm4b_00255.
(4) 4-(Cytidine 5'-diphospho)-2-C-methyl-D-erythritol <=> 2-Phospho-4-(cytidine 5'-diphospho)-2-C-methyl-D-erythritol. 4-(Cytidine 5'-diphospho)-2-C-methyl-D-erythritol + ATP <=> 2-Phospho-4-(cytidine 5'-diphospho)-2-C-methyl-D-erythritol + ADP (R05634, EC 2.7.1.148). Catalysed by 4-diphosphocytidyl-2-C-methyl-D-erythritol kinase: Lm4b_00187.
(5) 2-Phospho-4-(cytidine 5'-diphospho)-2-C-methyl-D-erythritol <=> 2-C-Methyl-D-erythritol 2,4-cyclodiphosphate. 2-Phospho-4-(cytidine 5'-diphospho)-2-C-methyl-D-erythritol <=> 2-C-Methyl-D-erythritol 2,4-cyclodiphosphate + CMP (R05637, EC 4.6.1.12). Catalysed by 2-C-methyl-D-erythritol 2,4-cyclodiphosphate synthase: Lm4b_00256.
(6) 2-C-Methyl-D-erythritol 2,4-cyclodiphosphate <=> 1-Hydroxy-2-methyl-2-butenyl 4-diphosphate. 2-C-Methyl-D-erythritol 2,4-cyclodiphosphate + 2 Reduced ferredoxin <=> 1-Hydroxy-2-methyl-2-butenyl 4-diphosphate + H2O + 2 Oxidized ferredoxin (R08689, EC 1.17.7.1). Catalysed by (E)-4-hydroxy-3-methylbut-2-enyl-diphosphate synthase: Lm4b_01451. Alternatively: 1-Hydroxy-2-methyl-2-butenyl 4-diphosphate + H2O + Oxidized flavodoxin <=> 2-C-Methyl-D-erythritol 2,4-cyclodiphosphate + Reduced flavodoxin (R10859, EC 1.17.7.3). Catalysed by (E)-4-hydroxy-3-methylbut-2-enyl-diphosphate synthase: Lm4b_01451.
(7) 1-Hydroxy-2-methyl-2-butenyl 4-diphosphate <=> Isopentenyl diphosphate. 1-Hydroxy-2-methyl-2-butenyl 4-diphosphate + 2 Reduced ferredoxin + 2 H+ <=> Isopentenyl diphosphate + 2 Oxidized ferredoxin + H2O (R05884, EC 1.17.7.4). Catalysed by 4-hydroxy-3-methylbut-2-en-1-yl diphosphate reductase: Lm4b_01461.
(8) Isopentenyl diphosphate <=> Dimethylallyl diphosphate (R01123, EC 5.3.3.2). Catalysed by isopentenyl-diphosphate Delta-isomerase: Lm4b_01392.

[Shikimate pathway, phosphoenolpyruvate + erythrose-4P => chorismate (module M00022, complete in this genome)]
(1) Phosphoenolpyruvate + D-Erythrose 4-phosphate <=> 2-Dehydro-3-deoxy-D-arabino-heptonate 7-phosphate. Phosphoenolpyruvate + D-Erythrose 4-phosphate + H2O <=> 2-Dehydro-3-deoxy-D-arabino-heptonate 7-phosphate + Orthophosphate (R01826, EC 2.5.1.54). Catalysed by 3-deoxy-7-phosphoheptulonate synthase / chorismate mutase: aroA (Lm4b_01611).
(2) 2-Dehydro-3-deoxy-D-arabino-heptonate 7-phosphate <=> 3-Dehydroquinate. 2-Dehydro-3-deoxy-D-arabino-heptonate 7-phosphate <=> 3-Dehydroquinate + Orthophosphate (R03083, EC 4.2.3.4). Catalysed by 3-dehydroquinate synthase: aroB (Lm4b_01944).
(3) 3-Dehydroquinate <=> 3-Dehydroshikimate. 3-Dehydroquinate <=> 3-Dehydroshikimate + H2O (R03084, EC 4.2.1.10). Catalysed by 3-dehydroquinate dehydratase I: Lm4b_00514.
(4) 3-Dehydroshikimate <=> Shikimate. Shikimate + NADP+ <=> 3-Dehydroshikimate + NADPH + H+ (R02413, EC 1.1.1.25). Catalysed by shikimate dehydrogenase: Lm4b_01500.
(5) Shikimate <=> Shikimate 3-phosphate. ATP + Shikimate <=> ADP + Shikimate 3-phosphate (R02412, EC 2.7.1.71). Catalysed by shikimate kinase: Lm4b_01763.
(6) Shikimate 3-phosphate <=> 5-O-(1-Carboxyvinyl)-3-phosphoshikimate. Phosphoenolpyruvate + Shikimate 3-phosphate <=> Orthophosphate + 5-O-(1-Carboxyvinyl)-3-phosphoshikimate (R03460, EC 2.5.1.19). Catalysed by 3-phosphoshikimate 1-carboxyvinyltransferase: aroE (Lm4b_01940).
(7) 5-O-(1-Carboxyvinyl)-3-phosphoshikimate <=> Chorismate. 5-O-(1-Carboxyvinyl)-3-phosphoshikimate <=> Chorismate + Orthophosphate (R01714, EC 4.2.3.5). Catalysed by chorismate synthase: aroF (Lm4b_01945).

[Tryptophan biosynthesis, chorismate => tryptophan (module M00023, complete in this genome)]
(1) Chorismate <=> Anthranilate. Chorismate + Ammonia <=> Anthranilate + Pyruvate + H2O (R00985, EC 4.1.3.27). Catalysed by anthranilate synthase component I: trpE (Lm4b_01644); anthranilate synthase component II: trpG (Lm4b_01643). Alternatively: Chorismate + L-Glutamine <=> Anthranilate + Pyruvate + L-Glutamate (R00986, EC 4.1.3.27). Catalysed by anthranilate synthase component I: trpE; anthranilate synthase component II: trpG.
(2) Anthranilate <=> N-(5-Phospho-D-ribosyl)anthranilate. N-(5-Phospho-D-ribosyl)anthranilate + Diphosphate <=> Anthranilate + 5-Phospho-alpha-D-ribose 1-diphosphate (R01073, EC 2.4.2.18). Catalysed by anthranilate phosphoribosyltransferase: trpD (Lm4b_01642).
(3) N-(5-Phospho-D-ribosyl)anthranilate <=> 1-(2-Carboxyphenylamino)-1-deoxy-D-ribulose 5-phosphate (R03509, EC 5.3.1.24). Catalysed by phosphoribosylanthranilate isomerase: trpF (Lm4b_01640).
(4) 1-(2-Carboxyphenylamino)-1-deoxy-D-ribulose 5-phosphate <=> Indoleglycerol phosphate. 1-(2-Carboxyphenylamino)-1-deoxy-D-ribulose 5-phosphate <=> Indoleglycerol phosphate + CO2 + H2O (R03508, EC 4.1.1.48). Catalysed by indole-3-glycerol phosphate synthase: trpC (Lm4b_01641).
(5) Indoleglycerol phosphate <=> L-Tryptophan. L-Serine + Indoleglycerol phosphate <=> L-Tryptophan + D-Glyceraldehyde 3-phosphate + H2O (R02722, EC 4.2.1.20). Catalysed by tryptophan synthase alpha chain: trpA (Lm4b_01638); tryptophan synthase beta chain: trpB (Lm4b_01639).

[Threonine biosynthesis, aspartate => homoserine => threonine (module M00018, complete in this genome)]
(1) L-Aspartate <=> 4-Phospho-L-aspartate. ATP + L-Aspartate <=> ADP + 4-Phospho-L-aspartate (R00480, EC 2.7.2.4). Catalysed by aspartate kinase: Lm4b_01240, Lm4b_01446, Lm4b_02344.
(2) 4-Phospho-L-aspartate <=> L-Aspartate 4-semialdehyde. L-Aspartate 4-semialdehyde + Orthophosphate + NADP+ <=> 4-Phospho-L-aspartate + NADPH + H+ (R02291, EC 1.2.1.11). Catalysed by aspartate-semialdehyde dehydrogenase: Lm4b_01447.
(3) L-Aspartate 4-semialdehyde <=> L-Homoserine. L-Homoserine + NAD+ <=> L-Aspartate 4-semialdehyde + NADH + H+ (R01773, EC 1.1.1.3). Catalysed by homoserine dehydrogenase: hom (Lm4b_02516). Alternatively: L-Homoserine + NADP+ <=> L-Aspartate 4-semialdehyde + NADPH + H+ (R01775, EC 1.1.1.3). Catalysed by homoserine dehydrogenase: hom.
(4) L-Homoserine <=> O-Phospho-L-homoserine. ATP + L-Homoserine <=> ADP + O-Phospho-L-homoserine (R01771, EC 2.7.1.39). Catalysed by homoserine kinase: thrB (Lm4b_02514).
(5) O-Phospho-L-homoserine <=> L-Threonine. O-Phospho-L-homoserine + H2O <=> L-Threonine + Orthophosphate (R01466, EC 4.2.3.1). Catalysed by threonine synthase: thrC (Lm4b_02515).

[Pantothenate biosynthesis, valine/L-aspartate => pantothenate (module M00119, complete in this genome)]
(1) L-Valine <=> 3-Methyl-2-oxobutanoic acid. Reaction R01214 (Lm4b_00998), as in step 5 of module M00019.
(2) 3-Methyl-2-oxobutanoic acid <=> 2-Dehydropantoate. 5,10-Methylenetetrahydrofolate + 3-Methyl-2-oxobutanoic acid + H2O <=> Tetrahydrofolate + 2-Dehydropantoate (R01226, EC 2.1.2.11). Catalysed by 3-methyl-2-oxobutanoate hydroxymethyltransferase: panB (Lm4b_01919).
(3) 2-Dehydropantoate <=> (R)-Pantoate. (R)-Pantoate + NADP+ <=> 2-Dehydropantoate + NADPH + H+ (R02472, EC 1.1.1.169). Catalysed by 2-dehydropantoate 2-reductase: Lm4b_02067.
(4) New starting compound: L-Aspartate <=> beta-Alanine. L-Aspartate <=> beta-Alanine + CO2 (R00489, EC 4.1.1.11, 4.1.1.15). Catalysed by aspartate 1-decarboxylase: panD (Lm4b_01917); glutamate decarboxylase: Lm4b_02334, Lm4b_02402.
(5) (R)-Pantoate + beta-Alanine <=> Pantothenate. ATP + (R)-Pantoate + beta-Alanine <=> AMP + Diphosphate + Pantothenate (R02473, EC 6.3.2.1). Catalysed by pantoate--beta-alanine ligase: panC (Lm4b_01918).

[Leucine biosynthesis, 2-oxoisovalerate => 2-oxoisocaproate (module M00432, complete in this genome)]
(1) 3-Methyl-2-oxobutanoic acid + Acetyl-CoA <=> alpha-Isopropylmalate. alpha-Isopropylmalate + CoA <=> Acetyl-CoA + 3-Methyl-2-oxobutanoic acid + H2O (R01213, EC 2.3.3.13). Catalysed by 2-isopropylmalate synthase: leuA (Lm4b_01999).
(2) alpha-Isopropylmalate <=> (2R,3S)-3-Isopropylmalate. alpha-Isopropylmalate <=> 2-Isopropylmaleate + H2O (R03968, EC 4.2.1.33). Catalysed by 3-isopropylmalate/(R)-2-methylmalate dehydratase large subunit: leuC (Lm4b_02001); 3-isopropylmalate/(R)-2-methylmalate dehydratase small subunit: leuD (Lm4b_02002). Then: (2R,3S)-3-Isopropylmalate <=> 2-Isopropylmaleate + H2O (R04001, EC 4.2.1.33). Catalysed by 3-isopropylmalate/(R)-2-methylmalate dehydratase large subunit: leuC; 3-isopropylmalate/(R)-2-methylmalate dehydratase small subunit: leuD.
(3) (2R,3S)-3-Isopropylmalate => 4-Methyl-2-oxopentanoate. (2R,3S)-3-Isopropylmalate + NAD+ <=> (2S)-2-Isopropyl-3-oxosuccinate + NADH + H+ (R04426, EC 1.1.1.85). Catalysed by 3-isopropylmalate dehydrogenase: leuB (Lm4b_02000). Then: 4-Methyl-2-oxopentanoate + CO2 <=> (2S)-2-Isopropyl-3-oxosuccinate (R01652). Non-enzymatic.

[C10-C20 isoprenoid biosynthesis, bacteria (module M00364, complete in this genome)]
(1) Dimethylallyl diphosphate + Isopentenyl diphosphate <=> Geranyl diphosphate. Dimethylallyl diphosphate + Isopentenyl diphosphate <=> Diphosphate + Geranyl diphosphate (R01658, EC 2.5.1.1). Catalysed by geranylgeranyl diphosphate synthase, type II: Lm4b_01371.
(2) Geranyl diphosphate + Isopentenyl diphosphate <=> trans,trans-Farnesyl diphosphate. Geranyl diphosphate + Isopentenyl diphosphate <=> Diphosphate + trans,trans-Farnesyl diphosphate (R02003, EC 2.5.1.10). Catalysed by geranylgeranyl diphosphate synthase, type II: Lm4b_01371.
(3) trans,trans-Farnesyl diphosphate + Isopentenyl diphosphate <=> Geranylgeranyl diphosphate. trans,trans-Farnesyl diphosphate + Isopentenyl diphosphate <=> Diphosphate + Geranylgeranyl diphosphate (R02061, EC 2.5.1.29). Catalysed by geranylgeranyl diphosphate synthase, type II: Lm4b_01371.

[Cysteine biosynthesis, serine => cysteine (module M00021, complete in this genome)]
(1) L-Serine <=> O-Acetyl-L-serine. L-Serine + Acetyl-CoA <=> O-Acetyl-L-serine + CoA (R00586, EC 2.3.1.30). Catalysed by serine O-acetyltransferase: cysE (Lm4b_00258).
(2) O-Acetyl-L-serine + Hydrogen sulfide <=> L-Cysteine. O-Acetyl-L-serine + Hydrogen sulfide <=> L-Cysteine + Acetate (R00897, EC 2.5.1.47). Catalysed by cysteine synthase: cysK (Lm4b_00221).

[Heme biosynthesis, plants and bacteria, glutamate => heme (module M00121, partly present)]
(1) L-Glutamate <=> L-Glutamyl-tRNA(Glu). Reaction R05578. No gene is listed for this step.
(2) L-Glutamyl-tRNA(Glu) <=> (S)-4-Amino-5-oxopentanoate. L-Glutamyl-tRNA(Glu) + NADPH + H+ <=> (S)-4-Amino-5-oxopentanoate + tRNA(Glu) + NADP+ (R04109, EC 1.2.1.70). Catalysed by glutamyl-tRNA reductase: hemA (Lm4b_01568).
(3) (S)-4-Amino-5-oxopentanoate <=> 5-Aminolevulinate. 5-Aminolevulinate <=> (S)-4-Amino-5-oxopentanoate (R02272, EC 5.4.3.8). Catalysed by glutamate-1-semialdehyde 2,1-aminomutase: hemL (Lm4b_01564), gsaB (Lm4b_01699).
(4) 5-Aminolevulinate <=> Porphobilinogen. 2 5-Aminolevulinate <=> Porphobilinogen + 2 H2O (R00036, EC 4.2.1.24). Catalysed by porphobilinogen synthase: hemB (Lm4b_01565).
(5) Porphobilinogen <=> Hydroxymethylbilane. 4 Porphobilinogen + H2O <=> Hydroxymethylbilane + 4 Ammonia (R00084, EC 2.5.1.61). Catalysed by hydroxymethylbilane synthase: hemC (Lm4b_01567).
(6) Hydroxymethylbilane <=> Uroporphyrinogen III. Hydroxymethylbilane <=> Uroporphyrinogen III + H2O (R03165, EC 4.2.1.75). Catalysed by uroporphyrinogen-III synthase: Lm4b_01566; uroporphyrinogen III methyltransferase / synthase: Lm4b_01205.
(7) Uroporphyrinogen III <=> Coproporphyrinogen III. Uroporphyrinogen III <=> Coproporphyrinogen III + 4 CO2 (R03197, EC 4.1.1.37). Catalysed by uroporphyrinogen decarboxylase: hemE (Lm4b_02239).
(8) Coproporphyrinogen III <=> Protoporphyrinogen IX. Coproporphyrinogen III + 2 S-Adenosyl-L-methionine <=> Protoporphyrinogen IX + 2 CO2 + 2 L-Methionine + 2 5'-Deoxyadenosine (R06895, EC 1.3.98.3). Catalysed by oxygen-independent coproporphyrinogen III oxidase: hemN (Lm4b_01486).
(9) Protoporphyrinogen IX <=> Protoporphyrin. Protoporphyrinogen IX + 3 Oxygen <=> Protoporphyrin + 3 Hydrogen peroxide (R03222, EC 1.3.3.4). Catalysed by protoporphyrinogen/coproporphyrinogen III oxidase: Lm4b_00902.
(10) Protoporphyrin <=> Heme. Protoporphyrin + Fe2+ <=> Heme + 2 H+ (R00310, EC 4.98.1.1). Catalysed by protoporphyrin/coproporphyrin ferrochelatase: Lm4b_02238.

[Lysine biosynthesis, DAP aminotransferase pathway, aspartate => lysine (module M00527, partly present)]
(1) L-Aspartate <=> 4-Phospho-L-aspartate. Reaction R00480 (Lm4b_01240, Lm4b_01446, Lm4b_02344), as in step 1 of module M00018.
(2) 4-Phospho-L-aspartate <=> L-Aspartate 4-semialdehyde. Reaction R02291 (Lm4b_01447), as in step 2 of module M00018.
(3) L-Aspartate 4-semialdehyde <=> (2S,4S)-4-Hydroxy-2,3,4,5-tetrahydrodipicolinate. L-Aspartate 4-semialdehyde + Pyruvate <=> (2S,4S)-4-Hydroxy-2,3,4,5-tetrahydrodipicolinate + H2O (R10147, EC 4.3.3.7). Catalysed by 4-hydroxy-tetrahydrodipicolinate synthase: Lm4b_01445.
(4) (2S,4S)-4-Hydroxy-2,3,4,5-tetrahydrodipicolinate <=> 2,3,4,5-Tetrahydrodipicolinate. 2,3,4,5-Tetrahydrodipicolinate + NAD+ + H2O <=> (2S,4S)-4-Hydroxy-2,3,4,5-tetrahydrodipicolinate + NADH + H+ (R04198, EC 1.17.1.8). Catalysed by 4-hydroxy-tetrahydrodipicolinate reductase: dapB (Lm4b_01924). Alternatively: 2,3,4,5-Tetrahydrodipicolinate + NADP+ + H2O <=> (2S,4S)-4-Hydroxy-2,3,4,5-tetrahydrodipicolinate + NADPH + H+ (R04199, EC 1.17.1.8). Catalysed by 4-hydroxy-tetrahydrodipicolinate reductase: dapB.
(5) 2,3,4,5-Tetrahydrodipicolinate <=> LL-2,6-Diaminoheptanedioate. Reaction R07613. No gene is listed for this step.
(6) LL-2,6-Diaminoheptanedioate <=> meso-2,6-Diaminoheptanedioate (R02735, EC 5.1.1.7). Catalysed by diaminopimelate epimerase: Lm4b_02030.
(7) meso-2,6-Diaminoheptanedioate <=> L-Lysine. meso-2,6-Diaminoheptanedioate <=> L-Lysine + CO2 (R00451, EC 4.1.1.20). Catalysed by diaminopimelate decarboxylase: lysA (Lm4b_01971).

[Siroheme biosynthesis, glutamyl-tRNA => siroheme (module M00846, partly present)]
(1) L-Glutamyl-tRNA(Glu) <=> (S)-4-Amino-5-oxopentanoate. Reaction R04109 (hemA), as in step 2 of module M00121.
(2) (S)-4-Amino-5-oxopentanoate <=> 5-Aminolevulinate. Reaction R02272 (hemL, gsaB), as in step 3 of module M00121.
(3) 5-Aminolevulinate <=> Porphobilinogen. Reaction R00036 (hemB), as in step 4 of module M00121.
(4) Porphobilinogen <=> Hydroxymethylbilane. Reaction R00084 (hemC), as in step 5 of module M00121.
(5) Hydroxymethylbilane <=> Uroporphyrinogen III. Reaction R03165 (Lm4b_01566, Lm4b_01205), as in step 6 of module M00121.
(6) Uroporphyrinogen III <=> Precorrin 2. 2 S-Adenosyl-L-methionine + Uroporphyrinogen III <=> 2 S-Adenosyl-L-homocysteine + Precorrin 2 (R03194, EC 2.1.1.107). Catalysed by uroporphyrinogen III methyltransferase / synthase: Lm4b_01205.
(7) Precorrin 2 <=> Sirohydrochlorin. Precorrin 2 + NAD+ <=> Sirohydrochlorin + NADH + H+ (R03947, EC 1.3.1.76). Catalysed by precorrin-2 dehydrogenase: Lm4b_01146.
(8) Sirohydrochlorin <=> Siroheme. Reaction R02864. No gene is listed for this step.

[C5 isoprenoid biosynthesis, mevalonate pathway (module M00095, partly present)]
(1) Acetyl-CoA <=> Acetoacetyl-CoA. 2 Acetyl-CoA <=> CoA + Acetoacetyl-CoA (R00238, EC 2.3.1.9). Catalysed by acetyl-CoA C-acetyltransferase: Lm4b_01423.
(2) Acetoacetyl-CoA + Acetyl-CoA <=> (S)-3-Hydroxy-3-methylglutaryl-CoA. (S)-3-Hydroxy-3-methylglutaryl-CoA + CoA <=> Acetyl-CoA + H2O + Acetoacetyl-CoA (R01978, EC 2.3.3.10). Catalysed by hydroxymethylglutaryl-CoA synthase: Lm4b_01424.
(3) (S)-3-Hydroxy-3-methylglutaryl-CoA <=> (R)-Mevalonate. Reaction R02082. No gene is listed for this step.
(4) (R)-Mevalonate <=> (R)-5-Phosphomevalonate. ATP + (R)-Mevalonate <=> ADP + (R)-5-Phosphomevalonate (R02245, EC 2.7.1.36). Catalysed by mevalonate kinase: Lm4b_00010.
(5) (R)-5-Phosphomevalonate <=> (R)-5-Diphosphomevalonate. ATP + (R)-5-Phosphomevalonate <=> ADP + (R)-5-Diphosphomevalonate (R03245, EC 2.7.4.2). Catalysed by phosphomevalonate kinase: Lm4b_00012.
(6) (R)-5-Diphosphomevalonate <=> Isopentenyl diphosphate. ATP + (R)-5-Diphosphomevalonate <=> ADP + Orthophosphate + Isopentenyl diphosphate + CO2 (R01121, EC 4.1.1.33). Catalysed by diphosphomevalonate decarboxylase: Lm4b_00011.
(7) Isopentenyl diphosphate <=> Dimethylallyl diphosphate. Reaction R01123 (Lm4b_01392), as in step 8 of module M00096.

[Ornithine-ammonia cycle (module M00978, partly present)]
(1) Ammonia <=> L-Glutamine. ATP + L-Glutamate + Ammonia <=> ADP + Orthophosphate + L-Glutamine (R00253, EC 6.3.1.2). Catalysed by glutamine synthetase: glnA (Lm4b_01308).
(2) L-Glutamine <=> Carbamoyl phosphate. 2 ATP + L-Glutamine + HCO3- + H2O <=> 2 ADP + Orthophosphate + L-Glutamate + Carbamoyl phosphate (R00575, EC 6.3.5.5). Catalysed by carbamoyl-phosphate synthase large subunit: pyrAB (Lm4b_01851); carbamoyl-phosphate synthase small subunit: pyrAa (Lm4b_01852).
(3) Carbamoyl phosphate <=> L-Citrulline. Carbamoyl phosphate + L-Ornithine <=> Orthophosphate + L-Citrulline (R01398, EC 2.1.3.3). Catalysed by ornithine carbamoyltransferase: argF (Lm4b_01598).
(4) L-Citrulline <=> N-(L-Arginino)succinate. ATP + L-Citrulline + L-Aspartate <=> AMP + Diphosphate + N-(L-Arginino)succinate (R01954, EC 6.3.4.5). Catalysed by argininosuccinate synthase: argG (Lm4b_02111).
(5) N-(L-Arginino)succinate <=> L-Arginine. N-(L-Arginino)succinate <=> Fumarate + L-Arginine (R01086, EC 4.3.2.1). Catalysed by argininosuccinate lyase: argH (Lm4b_02112).
(6) L-Arginine <=> CO2 + Ammonia. Reaction R13308. No gene is listed for this step.

[Phenylalanine biosynthesis, chorismate => phenylpyruvate => phenylalanine (module M00024, partly present)]
(1) Chorismate <=> Prephenate (R01715, EC 5.4.99.5). Catalysed by chorismate mutase: Lm4b_01943; 3-deoxy-7-phosphoheptulonate synthase / chorismate mutase: aroA.
(2) Prephenate <=> Phenylpyruvate. Prephenate <=> Phenylpyruvate + H2O + CO2 (R01373, EC 4.2.1.51). Catalysed by prephenate dehydratase: Lm4b_01546.
(3) Phenylpyruvate <=> L-Phenylalanine. L-Phenylalanine + 2-Oxoglutarate <=> Phenylpyruvate + L-Glutamate (R00694, EC 2.6.1.1, 2.6.1.9). Catalysed by aspartate aminotransferase: aspB (Lm4b_01914); histidinol-phosphate aminotransferase: hisC.

[Further reactions]
- 15-cis-Phytoene <=> all-trans-Phytofluene. 15-cis-Phytoene + Acceptor <=> all-trans-Phytofluene + Reduced acceptor (R09692, EC 1.3.99.28, 1.3.99.29, 1.3.99.31). Catalysed by phytoene desaturase: Lm4b_01020.
- all-trans-Phytofluene <=> all-trans-zeta-Carotene. all-trans-Phytofluene + Acceptor <=> all-trans-zeta-Carotene + Reduced acceptor (R04787, EC 1.3.99.28, 1.3.99.29, 1.3.99.31). Catalysed by phytoene desaturase: Lm4b_01020.
- all-trans-zeta-Carotene <=> all-trans-Neurosporene. all-trans-zeta-Carotene + Reduced acceptor + Oxygen <=> all-trans-Neurosporene + 2 H2O + Acceptor (R04798, EC 1.3.99.26, 1.3.99.28, 1.3.99.31). Catalysed by phytoene desaturase: Lm4b_01020.
- all-trans-Neurosporene <=> Lycopene. all-trans-Neurosporene + Reduced acceptor + Oxygen <=> Lycopene + Acceptor + 2 H2O (R04800, EC 1.3.99.26, 1.3.99.31). Catalysed by phytoene desaturase: Lm4b_01020.
- (S)-3-Hydroxy-3-methylglutaryl-CoA <=> (R)-Mevalonate. (R)-Mevalonate + CoA + 2 NAD+ <=> (S)-3-Hydroxy-3-methylglutaryl-CoA + 2 NADH + 2 H+ (R02081, EC 1.1.1.88). Catalysed by hydroxymethylglutaryl-CoA reductase: Lm4b_00843.
- Hydrogen peroxide <=> Oxygen. 2 Hydrogen peroxide <=> Oxygen + 2 H2O (R00009, EC 1.11.1.6). Catalysed by catalase: kat (Lm4b_02761).
- Glycine <=> L-Serine. 5,10-Methylenetetrahydrofolate + Glycine + H2O <=> Tetrahydrofolate + L-Serine (R00945, EC 2.1.2.1). Catalysed by glycine hydroxymethyltransferase: glyA (Lm4b_02508).
- Glycine <=> Ammonia. Glycine + Tetrahydrofolate + NAD+ <=> 5,10-Methylenetetrahydrofolate + Ammonia + CO2 + NADH + H+ (R01221, EC 1.4.1.27). Catalysed by glycine cleavage system P protein (glycine dehydrogenase) subunit 1: Lm4b_01357; glycine cleavage system P protein (glycine dehydrogenase) subunit 2: Lm4b_01358; dihydrolipoyl dehydrogenase: PdhD (Lm4b_01075), Lm4b_01380; glycine cleavage system T protein (aminomethyltransferase): Lm4b_01356; glycine cleavage system H protein: Lm4b_02393.
- 5-Amino-6-(5'-phospho-D-ribitylamino)uracil <=> 5-Amino-6-(1-D-ribitylamino)uracil. 5-Amino-6-(5'-phospho-D-ribitylamino)uracil + H2O <=> 5-Amino-6-(1-D-ribitylamino)uracil + Orthophosphate (R07280, EC 3.1.3.104). Catalysed by 5-amino-6-(5-phospho-D-ribitylamino)uracil phosphatase: Lm4b_02290.
- Riboflavin <=> FMN. ATP + Riboflavin <=> ADP + FMN (R00549, EC 2.7.1.26). Catalysed by riboflavin kinase / FMN adenylyltransferase: ribC (Lm4b_01337).
- FMN <=> FAD. ATP + FMN <=> Diphosphate + FAD (R00161, EC 2.7.7.2). Catalysed by riboflavin kinase / FMN adenylyltransferase: ribC.
- 2-Methoxy-6-all-trans-polyprenyl-1,4-benzoquinol <=> 5-Methoxy-2-methyl-3-(all-trans-polyprenyl)benzene-1,4-diol. S-Adenosyl-L-methionine + 2-Methoxy-6-all-trans-polyprenyl-1,4-benzoquinol <=> S-Adenosyl-L-homocysteine + 5-Methoxy-2-methyl-3-(all-trans-polyprenyl)benzene-1,4-diol (R09737, EC 2.1.1.201). Catalysed by demethylmenaquinone methyltransferase / 2-methoxy-6-polyprenyl-1,4-benzoquinol methylase: menH.
- D-Fructose 6-phosphate <=> D-Mannose 6-phosphate. D-Mannose 6-phosphate <=> D-Fructose 6-phosphate (R00772, EC 5.3.1.8). Catalysed by mannose-6-phosphate isomerase: Lm4b_02132.
- D-Mannose 6-phosphate <=> D-Mannose 1-phosphate (R01818, EC 5.4.2.8). Catalysed by phosphomannomutase: Lm4b_00881.
- Anthraniloyl-CoA <=> 2-Methylquinolin-4-ol. Anthraniloyl-CoA + 2 Malonyl-CoA <=> 2-Methylquinolin-4-ol + 3 CO2 + 3 CoA (R12049, EC 2.3.1.-). Catalysed by acyl carrier protein: acpA (Lm4b_01822).
- Indoleglycerol phosphate <=> Indole. Indoleglycerol phosphate <=> Indole + D-Glyceraldehyde 3-phosphate (R02340, EC 4.2.1.20). Catalysed by tryptophan synthase alpha chain: trpA; tryptophan synthase beta chain: trpB.
- L-Methionine <=> S-Adenosyl-L-methionine. Orthophosphate + Diphosphate + S-Adenosyl-L-methionine <=> ATP + L-Methionine + H2O (R00177, EC 2.5.1.6). Catalysed by S-adenosylmethionine synthetase: metK (Lm4b_01677).
- Acetyl-CoA + Oxaloacetate <=> Citrate. Citrate + CoA <=> Acetyl-CoA + H2O + Oxaloacetate (R00351, EC 2.3.3.5). Catalysed by 2-methylcitrate synthase: citZ (Lm4b_01578).
- Citrate <=> cis-Aconitate. Citrate <=> cis-Aconitate + H2O (R01325, EC 4.2.1.3). Catalysed by aconitate hydratase A / 2-methylisocitrate dehydratase: citB (Lm4b_01652).
- cis-Aconitate <=> Isocitrate. Isocitrate <=> cis-Aconitate + H2O (R01900, EC 4.2.1.3). Catalysed by aconitate hydratase A / 2-methylisocitrate dehydratase: citB.
- Fe-coproporphyrin III <=> Heme. Fe-coproporphyrin III + 2 Hydrogen peroxide <=> Heme + 2 CO2 + 4 H2O (R11522, EC 1.3.98.5). Catalysed by hydrogen peroxide-dependent heme synthase: Lm4b_02135.
- L-Arogenate <=> L-Phenylalanine. L-Arogenate <=> L-Phenylalanine + H2O + CO2 (R00691, EC 4.2.1.51). Catalysed by prephenate dehydratase: Lm4b_01546.
- trans,trans-Farnesyl diphosphate <=> di-trans,poly-cis-Undecaprenyl diphosphate. trans,trans-Farnesyl diphosphate + 8 Isopentenyl diphosphate <=> di-trans,poly-cis-Undecaprenyl diphosphate + 8 Diphosphate (R06447, EC 2.5.1.31). Catalysed by undecaprenyl diphosphate synthase: Lm4b_01323.
- trans,trans-Farnesyl diphosphate <=> all-trans-Heptaprenyl diphosphate. trans,trans-Farnesyl diphosphate + 4 Isopentenyl diphosphate <=> all-trans-Heptaprenyl diphosphate + 4 Diphosphate (R09247, EC 2.5.1.30). Catalysed by heptaprenyl diphosphate synthase component 1: Lm4b_01949; heptaprenyl diphosphate synthase component 2: Lm4b_01947.
- Acyl-carrier protein + Malonyl-CoA <=> Malonyl-[acyl-carrier protein]. Malonyl-CoA + Acyl-carrier protein <=> CoA + Malonyl-[acyl-carrier protein] (R01626, EC 2.3.1.39). Catalysed by [acyl-carrier-protein] S-malonyltransferase: fabD (Lm4b_01824).
